AGORA2 Bilophila wadsworthia ATCC 49260: Beta-alanine metabolism
Organism: Bilophila wadsworthia ATCC 49260
3 reactions and 1 gene.

1. Aminobutyraldehyde Dehydrogenase (ABUTD), EC 1.2.1.-, 1.2.1.19, 1.2.1.3
   4-Aminobutanal + H2O + NAD+ → 4-Aminobutanoate + 2 H+ + NADH  (cytosol)
   Genes: T370_RS0110205
   Rhea 19108; KEGG R02549; MetaNetX MNXR95191

2. 4-Aminobutyraldehyde:nad[c]+ oxidoreductase (ABUTR), EC 1.2.1.3
   4-Aminobutanal + H2O + NADP+ ⇌ 4-Aminobutanoate + 2 H+ + NADPH  (cytosol)
   Genes: T370_RS0110205
   MetaNetX MNXR14923

3. Beta-Aminopropion Aldehyde:NAD+ Oxidoreductase (BAMPPALDOX)
   beta-Aminopropion aldehyde + H2O + NAD+ → beta-alanine + 2 H+ + NADH  (cytosol)
   Genes: T370_RS0110205
   MetaNetX MNXR95891